2702.478 (emmamglass/bacterialvaginosis_interactions): Terpenoid backbone biosynthesis
Organism: Gardnerella vaginalis
9 reactions and 6 genes.
The model file names no subsystems; reactions are grouped by the subsystem or pathway that their identifiers have in BiGG, VMH, KEGG or MetaCyc, so a group may be only a fragment of its pathway.
The model names genes by KEGG entries, such as gvg:HMPREF0421_21152. These are probably homologs, not this organism's own genes.

1. Atp:(R)-5-Diphosphomevalonate Carboxy-Lyase (Adding Atp; Isopentenyl-Diphosphate-Forming) (rxn00829_c), EC 4.1.1.33
   5-diphosphomevalonate + ATP -> Isopentenyldiphosphate + ADP + Phosphate + CO2  (cytosol)
   Genes: gvg:HMPREF0421_21152

2. Isopentenylpyrophosphate Isomerase (rxn19936_c), EC 5.3.3.2
   Isopentenyldiphosphate <-> DMAPP  (cytosol)
   Genes: gvg:HMPREF0421_21151

3. (2E,6E)-farnesyl diphosphate synthetase (rxn38135_c), EC 2.5.1.1
   Isopentenyldiphosphate + DMAPP -> PPi + H+ + Geranyldiphosphate  (cytosol)
   Genes: gvg:HMPREF0421_20604

4. (2E,6E)-farnesyl diphosphate synthase (rxn38104_c), EC 2.5.1.10
   Geranyldiphosphate + Isopentenyldiphosphate -> Farnesyldiphosphate + PPi + H+  (cytosol)
   Genes: gvg:HMPREF0421_20604

5. Trans,Trans-Farnesyl-Diphosphate:Isopentenyl-Diphosphate Farnesyltranstransferase (rxn38099_c), EC 2.5.1.29
   Isopentenyldiphosphate + Farnesyldiphosphate -> Geranylgeranyl diphosphate + PPi + H+  (cytosol)
   Genes: gvg:HMPREF0421_20604

6. Di-Trans,Poly-Cis-Decaprenyl-Diphosphate:Isopentenyl-Diphosphate (rxn32376_c), EC 2.5.1.31
   trans,trans,cis-Geranylgeranyl diphosphate + 7 Isopentenyldiphosphate -> 7 PPi + 7 H+ + Bactoprenyl diphosphate  (cytosol)
   Genes: gvg:HMPREF0421_20508

7. (E)-4-hydroxy-3-methylbut-2-en-1-yl diphosphate reductase (rxn26481_c), EC 1.17.1.2
   1-Hydroxy-2-methyl-2-butenyl 4-diphosphate + NADH + H+ -> H2O + NAD + DMAPP  (cytosol)
   Genes: tfr:BR63_04245

8. (E)-4-hydroxy-3-methylbut-2-en-1-yl diphosphate reductase (rxn19956_c), EC 1.17.1.2
   NADPH + H+ + 1-Hydroxy-2-methyl-2-butenyl 4-diphosphate -> H2O + NADP + Isopentenyldiphosphate  (cytosol)
   Genes: tfr:BR63_04245

9. Hydroxymethylglutaryl-Coa Reductase (rxn37685_c), EC 1.1.1.88
   Mevalonic acid + 2 NAD + CoA <-> HMG-CoA + 2 NADH + 2 H+  (cytosol)
   Genes: gvg:HMPREF0421_21108

Genes: gvg:HMPREF0421_21151, gvg:HMPREF0421_20604, gvg:HMPREF0421_20508, gvg:HMPREF0421_21152, tfr:BR63_04245, gvg:HMPREF0421_21108